KBase model GCF_000067165.1: Fatty acid elongation
Organism: Sorangium cellulosum So ce56
18 reactions and 12 genes.
The model file names no subsystems; reactions are grouped by the subsystem or pathway that their identifiers have in BiGG, VMH, KEGG or MetaCyc, so a group may be only a fragment of its pathway.

1. (S)-3-Hydroxyhexadecanoyl-CoA:NAD+ oxidoreductase (rxn03239_c0), EC 1.1.1.211, 1.1.1.35
   NAD + (S)-3-Hydroxyhexadecanoyl-CoA ⇌ NADH + H+ + 3-Oxopalmitoyl-CoA  (cytosol)
   Genes: SCE_RS00245 and SCE_RS40470 and SCE_RS01305 and SCE_RS38710
   KEGG R04737

2. myristoyl-CoA:acetylCoA C-myristoyltransferase (rxn02804_c0), EC 2.3.1.155, 2.3.1.16
   Acetyl-CoA + Myristoyl-CoA ⇌ CoA + 3-Oxopalmitoyl-CoA  (cytosol)
   Genes: SCE_RS36435 and SCE_RS38705 and SCE_RS39200 and SCE_RS01950
   KEGG R03991

3. Hexanoyl-CoA:acetyl-CoA C-acyltransferase (rxn03248_c0), EC 2.3.1.16
   Acetyl-CoA + Hexanoyl-CoA ⇌ CoA + 3-Oxooctanoyl-CoA  (cytosol)
   Genes: SCE_RS39200 and SCE_RS38705 and SCE_RS36435 and SCE_RS01950
   KEGG R04747

4. (S)-Hydroxyoctanoyl-CoA:NAD+ oxidoreductase (rxn03246_c0), EC 1.1.1.211, 1.1.1.35
   NAD + (S)-Hydroxyoctanoyl-CoA ⇌ NADH + H+ + 3-Oxooctanoyl-CoA  (cytosol)
   Genes: SCE_RS00245 and SCE_RS40470 and SCE_RS38710 and SCE_RS01305
   KEGG R04745

5. (S)-Hydroxydecanoyl-CoA hydro-lyase (rxn03245_c0), EC 4.2.1.17, 4.2.1.74
   (S)-Hydroxydecanoyl-CoA ⇌ H2O + (2E)-Decenoyl-CoA  (cytosol)
   Genes: SCE_RS30455 and SCE_RS00245 and SCE_RS35410 and SCE_RS16295 and SCE_RS10245
   KEGG R04744

6. (S)-3-Hydroxydodecanoyl-CoA hydro-lyase (rxn02911_c0), EC 4.2.1.17, 4.2.1.74
   (S)-3-Hydroxydodecanoyl-CoA ⇌ H2O + (2E)-Dodecenoyl-CoA  (cytosol)
   Genes: SCE_RS30455 and SCE_RS00245 and SCE_RS35410 and SCE_RS16295 and SCE_RS10245
   KEGG R04170

7. (S)-3-Hydroxytetradecanoyl-CoA:NAD+ oxidoreductase (rxn06777_c0), EC 1.1.1.211, 1.1.1.35
   NAD + (S)-3-Hydroxytetradecanoyl-CoA ⇌ NADH + H+ + 3-Oxotetradecanoyl-CoA  (cytosol)
   Genes: SCE_RS00245 and SCE_RS38710 and SCE_RS40470 and SCE_RS01305
   KEGG R04739

8. Lauroyl-CoA:acetyl-CoA C-acyltransferase (rxn06510_c0), EC 2.3.1.16
   Acetyl-CoA + Lauroyl-CoA ⇌ CoA + 3-Oxotetradecanoyl-CoA  (cytosol)
   Genes: SCE_RS36435 and SCE_RS38705 and SCE_RS39200 and SCE_RS01950
   KEGG R03858

9. (S)-3-Hydroxyhexadecanoyl-CoA hydro-lyase (rxn03240_c0), EC 4.2.1.17, 4.2.1.74
   (S)-3-Hydroxyhexadecanoyl-CoA ⇌ H2O + (2E)-Hexadecenoyl-CoA  (cytosol)
   Genes: SCE_RS30455 and SCE_RS00245 and SCE_RS35410 and SCE_RS16295 and SCE_RS10245
   KEGG R04738

10. (S)-Hydroxydecanoyl-CoA:NAD+ oxidoreductase (rxn03244_c0), EC 1.1.1.211, 1.1.1.35
   NAD + (S)-Hydroxydecanoyl-CoA ⇌ NADH + H+ + 3-Oxodecanoyl-CoA  (cytosol)
   Genes: SCE_RS00245 and SCE_RS38710 and SCE_RS01305 and SCE_RS40470
   KEGG R04743

11. Octanoyl-CoA:acetyl-CoA C-acyltransferase (rxn02680_c0), EC 2.3.1.16
   Acetyl-CoA + Octanoyl-CoA ⇌ CoA + 3-Oxodecanoyl-CoA  (cytosol)
   Genes: SCE_RS39200 and SCE_RS38705 and SCE_RS36435 and SCE_RS01950
   KEGG R03778

12. (S)-Hydroxyoctanoyl-CoA hydro-lyase (rxn03247_c0), EC 4.2.1.17, 4.2.1.74
   (S)-Hydroxyoctanoyl-CoA ⇌ H2O + (2E)-Octenoyl-CoA  (cytosol)
   Genes: SCE_RS30455 and SCE_RS00245 and SCE_RS35410 and SCE_RS16295 and SCE_RS10245
   KEGG R04746

13. Decanoyl-CoA:acetyl-CoA C-acyltransferase (rxn03243_c0), EC 2.3.1.16
   Acetyl-CoA + Decanoyl-CoA ⇌ CoA + 3-Oxododecanoyl-CoA  (cytosol)
   Genes: SCE_RS39200 and SCE_RS38705 and SCE_RS36435 and SCE_RS01950
   KEGG R04742

14. (S)-3-Hydroxydodecanoyl-CoA:NAD+ oxidoreductase (rxn03242_c0), EC 1.1.1.211, 1.1.1.35
   NAD + (S)-3-Hydroxydodecanoyl-CoA ⇌ NADH + H+ + 3-Oxododecanoyl-CoA  (cytosol)
   Genes: SCE_RS00245 and SCE_RS38710 and SCE_RS01305 and SCE_RS40470
   KEGG R04741

15. (S)-Hydroxyhexanoyl-CoA:NAD+ oxidoreductase (rxn03249_c0), EC 1.1.1.211, 1.1.1.35
   NAD + (S)-Hydroxyhexanoyl-CoA ⇌ NADH + H+ + 3-Oxohexanoyl-CoA  (cytosol)
   Genes: SCE_RS00245 and SCE_RS40470 and SCE_RS38710 and SCE_RS01305
   KEGG R04748

16. butanoyl-CoA:acetyl-CoA C-butanoyltransferase (rxn00874_c0), EC 2.3.1.16, 2.3.1.9
   Acetyl-CoA + Butyryl-CoA ⇌ CoA + 3-Oxohexanoyl-CoA  (cytosol)
   Genes: (SCE_RS36435 and SCE_RS38705 and SCE_RS39200 and SCE_RS01950) or (SCE_RS39200 and SCE_RS38705 and SCE_RS36435 and SCE_RS01950)
   KEGG R01177

17. (S)-3-Hydroxytetradecanoyl-CoA hydro-lyase (rxn03241_c0), EC 4.2.1.17, 4.2.1.74
   (S)-3-Hydroxytetradecanoyl-CoA ⇌ H2O + (2E)-Tetradecenoyl-CoA  (cytosol)
   Genes: SCE_RS30455 and SCE_RS00245 and SCE_RS35410 and SCE_RS16295 and SCE_RS10245
   KEGG R04740

18. (S)-Hydroxyhexanoyl-CoA hydro-lyase (rxn03250_c0), EC 4.2.1.-, 4.2.1.17, 4.2.1.74
   (S)-Hydroxyhexanoyl-CoA → H2O + (2E)-Hexenoyl-CoA  (cytosol)
   KEGG R04749

Genes: SCE_RS00245, SCE_RS40470, SCE_RS01305, SCE_RS38710, SCE_RS39200, SCE_RS38705, SCE_RS36435, SCE_RS01950, SCE_RS30455, SCE_RS35410, SCE_RS16295, SCE_RS10245